One subsystem of SRR9205538.asm1 (Gibbons-Lab/2021_microbiome_course_data), a genome-scale metabolic model of an organism or community that the file does not name: 18 reactions and 16 genes.
The model file names no subsystems; reactions are grouped by the subsystem or pathway that their identifiers have in BiGG, VMH, KEGG or MetaCyc, so a group may be only a fragment of its pathway.

1. 3-deoxy-D-arabino-heptulosonate 7-phosphate synthetase, EC 2.5.1.54
   D-Erythrose 4-phosphate + H2O + Phosphoenolpyruvate => 2-Dehydro-3-deoxy-D-arabino-heptonate 7-phosphate + Phosphate  (cytosol)
   Genes: k141_57_241

2. 3-dehydroquinate synthase, EC 4.2.3.4
   2-Dehydro-3-deoxy-D-arabino-heptonate 7-phosphate => 3-Dehydroquinate + Phosphate  (cytosol)
   Genes: k141_49_100

3. 3-dehydroquinate dehydratase, irreversible, EC 4.2.1.10
   3-Dehydroquinate => 3-Dehydroshikimate + H2O  (cytosol)
   Genes: k141_12_56 or k141_49_100 or k141_57_320

4. Shikimate dehydrogenase, EC 1.1.1.25, 1.1.1.282
   3-Dehydroshikimate + H+ + NADPH <=> NADP+ + Shikimate  (cytosol)
   Genes: k141_49_100 or k141_63_40

5. Shikimate kinase, EC 2.7.1.71
   ATP + Shikimate => ADP + H+ + Shikimate 5-phosphate  (cytosol)
   Genes: k141_27_174 or k141_49_100

6. 3-phosphoshikimate 1-carboxyvinyltransferase, EC 2.5.1.19
   Phosphoenolpyruvate + Shikimate 5-phosphate <=> 5-O-(1-Carboxyvinyl)-3-phosphoshikimate + Phosphate  (cytosol)
   Genes: k141_12_18 or k141_49_100

7. Chorismate synthase, EC 4.2.3.5
   5-O-(1-Carboxyvinyl)-3-phosphoshikimate => Chorismate + Phosphate  (cytosol)
   Genes: k141_12_17

8. Chorismate mutase, EC 5.4.99.5
   Chorismate => Prephenate  (cytosol)
   Genes: k141_57_241 or k141_57_242

9. Prephenate dehydrogenase, EC 1.3.1.12
   NAD+ + Prephenate => 3-(4-Hydroxyphenyl)pyruvate + CO2 + NADH  (cytosol)
   Genes: k141_12_18 or k141_18_19

10. Tyrosine transaminase, EC 2.6.1.1, 2.6.1.5, 2.6.1.57, 2.6.1.9
   2-Oxoglutarate + L-Tyrosine <=> 3-(4-Hydroxyphenyl)pyruvate + L-Glutamate  (cytosol)
   Genes: k141_27_30 or k141_35_157 or k141_61_24 or k141_61_40

11. Phenylalanine transaminase, EC 2.6.1.1, 2.6.1.5, 2.6.1.57, 2.6.1.9
   2-Oxoglutarate + L-Phenylalanine <=> L-Glutamate + Phenylpyruvate  (cytosol)
   Genes: k141_27_30 or k141_35_157 or k141_61_24 or k141_61_40

12. Prephenate dehydratase, EC 4.2.1.51, 4.2.1.91
   H+ + Prephenate => CO2 + H2O + Phenylpyruvate  (cytosol)
   Genes: k141_57_242

13. Anthranilate phosphoribosyltransferase, EC 2.4.2.18
   Anthranilate + 5-Phospho-alpha-D-ribose 1-diphosphate => Diphosphate + N-(5-Phospho-D-ribosyl)anthranilate  (cytosol)

14. Phosphoribosylanthranilate isomerase (irreversible), EC 5.3.1.24
   N-(5-Phospho-D-ribosyl)anthranilate => 1-(2-Carboxyphenylamino)-1-deoxy-D-ribulose 5-phosphate  (cytosol)

15. Indole-3-glycerol-phosphate synthase, EC 4.1.1.48
   1-(2-Carboxyphenylamino)-1-deoxy-D-ribulose 5-phosphate + H+ => C'-(3-Indolyl)-glycerol 3-phosphate + CO2 + H2O  (cytosol)

16. Tryptophan synthase (indoleglycerol phosphate), EC 4.2.1.20
   C'-(3-Indolyl)-glycerol 3-phosphate + L-Serine => Glyceraldehyde 3-phosphate + H2O + L-Tryptophan  (cytosol)

17. Tryptophanase (L-tryptophan), EC 4.1.99.1
   H2O + L-Tryptophan <=> Indole + Ammonium + Pyruvate  (cytosol)
   Genes: k141_57_435

18. Tryptophan synthase (indole), EC 4.2.1.122, 4.2.1.20
   Indole + L-Serine => H2O + L-Tryptophan  (cytosol)
   Genes: k141_63_68

Subsystem: Tyrosine, Tryptophan, and Phenylalanine Metabolism